Pentose phosphate pathway in Bacteroidales bacterium UBA5342
Subsystem of 1950623.0 (lanl/friendlyNets), a genome-scale metabolic model of Bacteroidales bacterium UBA5342. It holds 11 reactions and 15 genes.
The model file names no subsystems; reactions are grouped by the subsystem or pathway that their identifiers have in BiGG, VMH, KEGG or MetaCyc, so a group may be only a fragment of its pathway.

reaction | equation | compartment | EC | gene rule | PMID
rxn00772_c0: ATP:D-ribose 5-phosphotransferase | ATP + D-Ribose -> ADP + H+ + ribose-5-phosphate | cytosol | 2.7.1.15 | MDA3822277.1 or MDA3821414.1 or MDA3822548.1 | -
rxn01200_c0: Sedoheptulose-7-phosphate:D-glyceraldehyde-3-phosphate glycolaldehyde transferase | Glyceraldehyde3-phosphate + Sedoheptulose7-phosphate <-> ribose-5-phosphate + D-Xylulose5-phosphate | cytosol | 2.2.1.1 | MDA3821252.1 or MDA3823165.1 or MDA3824085.1 | -
rxn00770_c0: ATP:D-ribose-5-phosphate diphosphotransferase | ATP + ribose-5-phosphate -> AMP + H+ + PRPP | cytosol | 2.7.6.1 | - | -
rxn01116_c0: D-Ribulose-5-phosphate 3-epimerase | D-Ribulose5-phosphate <-> D-Xylulose5-phosphate | cytosol | 5.1.3.1 | MDA3821562.1 | -
rxn01187_c0: D-Xylulose 5-phosphate D-glyceraldehyde-3-phosphate-lyase (adding phosphate; acetyl-phosphate-forming) | Phosphate + D-Xylulose5-phosphate -> H2O + Glyceraldehyde3-phosphate + Acetylphosphate | cytosol | 4.1.2.22, 4.1.2.9 | MDA3823457.1 | -
rxn03884_c0: 2-dehydro-3-deoxy-D-gluconate-6-phosphate D-glyceraldehyde-3-phosphate-lyase | 2-Keto-3-deoxy-6-phosphogluconate <-> Pyruvate + Glyceraldehyde3-phosphate | cytosol | 4.1.2.-, 4.1.2.14 | MDA3822013.1 | -
rxn01333_c0: sedoheptulose-7-phosphate:D-glyceraldehyde-3-phosphate glyceronetransferase | Glyceraldehyde3-phosphate + Sedoheptulose7-phosphate <-> D-fructose-6-phosphate + D-Erythrose4-phosphate | cytosol | 2.2.1.2 | MDA3824284.1 or MDA3822174.1 | -
rxn01123_c0: ATP:2-dehydro-3-deoxy-D-gluconate 6-phosphotransferase | ATP + 2-keto-3-deoxygluconate -> ADP + H+ + 2-Keto-3-deoxy-6-phosphogluconate | cytosol | 2.7.1.178, 2.7.1.45 | MDA3823051.1 | -
rxn01476_c0: 6-Phospho-D-glucono-1,5-lactone lactonohydrolase | 6-phospho-D-glucono-1-5-lactone + H2O -> 6-Phospho-D-gluconate + H+ | cytosol | 3.1.1.31 | MDA3822135.1 or MDA3822102.1 | -
rxn01987_c0: Deoxyribokinase | deoxyribose-5-phosphate + ADP + H+ <-> ATP + Thyminose | cytosol | 2.7.1.15 | MDA3822277.1 or MDA3821414.1 or MDA3822548.1 | -
rxn01107_c0: D-Glucono-1,5-lactone lactonohydrolase | Gluconolactone + H2O -> H+ + GLCN | cytosol | 3.1.1.17 | MDA3822321.1 | -

Genes: MDA3822013.1, MDA3822277.1, MDA3821414.1, MDA3822548.1, MDA3823051.1, MDA3821562.1, MDA3822135.1, MDA3822102.1, MDA3824284.1, MDA3822174.1, MDA3823457.1, MDA3821252.1, MDA3823165.1, MDA3824085.1, MDA3822321.1